D-fructuronate degradation in an organism or community that the file does not name
Subsystem of BH (cumbof/muODE), a genome-scale metabolic model of an organism or community that the file does not name. It holds 7 reactions and 9 genes.

- NAD + D-Mannonate <-> H+ + NADH + D-Fructuronate in the cytosol. D-Mannonate:NAD+ 5-oxidoreductase (EC 1.1.1.57), encoded by CP136423_1_1365. KEGG R02454; MetaNetX MNXR101389.
- D-Mannonate -> H2O + 2-keto-3-deoxygluconate in the cytosol. D-mannonate hydro-lyase (EC 4.2.1.8), encoded by CP136423_1_1366. MetaNetX MNXR101679.
- ATP + 2-keto-3-deoxygluconate -> H+ + ADP + 2-Keto-3-deoxy-6-phosphogluconate in the cytosol. ATP:2-dehydro-3-deoxy-D-gluconate 6-phosphotransferase (EC 2.7.1.178, 2.7.1.45), encoded by CP136423_1_1376 or CP136423_1_1805. MetaNetX MNXR97216.
- 2-Keto-3-deoxy-6-phosphogluconate <-> Pyruvate + Glyceraldehyde3-phosphate in the cytosol. 2-dehydro-3-deoxy-D-gluconate-6-phosphate D-glyceraldehyde-3-phosphate-lyase (EC 4.1.2.55, 4.1.2.14), encoded by CP136423_1_1377 or CP136423_1_3141. KEGG R05605; MetaNetX MNXR97897.
- 2-Dehydro-3-deoxy-D-galactonate 6-phosphate <-> Pyruvate + Glyceraldehyde3-phosphate in the cytosol. 2-dehydro-3-deoxy-D-galactonate-6-phosphate D-glyceraldehyde-3-phosphate-lyase (pyruvate-forming) (EC 4.1.2.55, 4.1.2.14), encoded by CP136423_1_1377 or CP136423_1_3141. KEGG R01064; MetaNetX MNXR97220.
- (2R)-2-hydroxy-4-oxopentanedioate <-> Pyruvate + Glyoxalate in the cytosol. D-4-Hydroxy-2-oxoglutarate glyoxylate-lyase (EC 4.1.1.112), encoded by CP136423_1_1377 or CP136423_1_1703 or CP136423_1_1704 or CP136423_1_1893 or CP136423_1_3141.
- ATP + 2-keto-3-deoxygluconate -> H+ + ADP + 2-Dehydro-3-deoxy-D-galactonate 6-phosphate in the cytosol. ATP:2-dehydro-3-deoxy-D-gluconate 6-phosphotransferase (EC 2.7.1.178, 2.7.1.45), encoded by CP136423_1_1376 or CP136423_1_1805.

Genes: CP136423_1_1377, CP136423_1_3141, CP136423_1_1376, CP136423_1_1805, CP136423_1_1365, CP136423_1_1366, CP136423_1_1703, CP136423_1_1704, CP136423_1_1893